One subsystem of phaeogem Ectocarpus sp6 SP, a genome-scale metabolic model of Ectocarpus: 3 reactions and 7 genes.

reaction | equation | compartment | EC | gene rule | PMID
ATP:acetate phosphotransferase | ATP + acetate ⇌ ADP + acetyl phosphate | cytosol | - | Ecto_sp6_S_contig3_9023_1 | -
Acetyl-CoA:orthophosphate acetyltransferase | phosphate + acetyl-CoA ⇌ acetyl phosphate + CoA | cytosol | - | (Ecto_sp6_S_contig75_16601_1) or (Ecto_sp6_S_contig71_16273_1) | -
pyruvate dehydrogenase (NAD+) | pyruvate + NAD+ + CoA → acetyl-CoA + CO2 + NADH | cytosol | - | (Ecto_sp6_S_contig83_17537_1) or (Ecto_sp6_S_contig143_3766_1) or (Ecto_sp6_S_contig50_13440_1) or (Ecto_sp6_S_contig14_3559_1) | -

Subsystem: pyruvate fermentation to acetate II